Phenylalanine, tyrosine and tryptophan biosynthesis in Filifactor alocis ATCC 35896
Subsystem of 546269.21 (emmamglass/ProbioticsAndWomensHealth), a genome-scale metabolic model of Filifactor alocis ATCC 35896. It holds 8 reactions and 8 genes.
The model file names no subsystems; reactions are grouped by the subsystem or pathway that their identifiers have in BiGG, VMH, KEGG or MetaCyc, so a group may be only a fragment of its pathway.
Gene identifiers with a prefix, such as ptp:RCA23_c30470, appear to be sequence matches in KEGG and can belong to other species.

1. Shikimate 5-Dehydrogenase, EC 1.1.1.25, 1.1.1.282
   Shikimate + NADP <-> 3-Dehydroshikimate + NADPH + H+  (cytosol)
   Genes: ptp:RCA23_c30470 or fpla:A4U99_01790

2. L-arogenate:2-oxoglutarate aminotransferase, EC 2.6.1.57, 2.6.1.78
   Oxaloacetate + Pretyrosine <-> Prephenate + L-Aspartate  (cytosol)
   Genes: mdv:C5Q96_00430

3. Prephenate Dehydratase, EC 4.2.1.51, 4.2.1.91
   H+ + Prephenate -> H2O + CO2 + Phenylpyruvate  (cytosol)
   Genes: msm:MSMEG_3442

4. ANPRT, EC 2.4.2.18
   Anthranilate + PRPP -> N-5-phosphoribosyl-anthranilate + PPi + H+  (cytosol)
   Genes: daa:AKL17_1428

5. L-Arogenate hydro-lyase (decarboxylating), EC 4.2.1.51, 4.2.1.91
   H+ + Pretyrosine -> H2O + CO2 + L-Phenylalanine  (cytosol)
   Genes: msm:MSMEG_3442

6. (1S,2R)-1-C-(Indol-3-Yl)Glycerol 3-Phosphate D-Glyceraldehyde-3-Phosphate-Lyase, EC 4.1.2.8, 4.2.1.20
   Indoleglycerol phosphate <-> indol + Glyceraldehyde3-phosphate  (cytosol)
   Genes: faa:HMPREF0389_00615

7. L-Serine hydro-lyase (adding indoleglycerol-phosphate), EC 4.2.1.122, 4.2.1.20
   L-Serine + indol -> L-Tryptophan + H2O  (cytosol)
   Genes: faa:HMPREF0389_00615

8. Chorismate Mutase, EC 5.4.99.5
   Chorismate -> Prephenate  (cytosol)
   Genes: faa:HMPREF0389_00371 or jar:G7057_06415

Genes: ptp:RCA23_c30470, fpla:A4U99_01790, mdv:C5Q96_00430, daa:AKL17_1428, msm:MSMEG_3442, faa:HMPREF0389_00615, faa:HMPREF0389_00371, jar:G7057_06415